# Nitrogen cycle - Zymomonas mobilis subsp. mobilis ZM4
KEGG pathway zmo01310
Organism: Zymomonas mobilis subsp. mobilis ZM4 (Prokaryotes > Bacteria > Alphaproteobacteria > Zymomonas)
Genes are placed on KEGG's reference pathway by orthology. The organism may not use every step.
Class: Pathway map

This map is essentially the same as map00910 Nitrogen metabolism, but an emphasis here is how chemical compounds are transformed as a biogeochemical cycle and how different microorganisms are involved in specific transformation processes represented by KEGG module M numbers. They include: nitrogen fixation of converting atmospheric nitrogen to ammonia by diazotrophs, such as Rhizobium and Klebsiella, nitrification or oxidation of ammonia to nitrite and nitrate by denitrifying bacteria, such as Nitrosospira, denitrification or reduction of nitrate ultimately to molecular nitrogen by denitrifying bacteria, such as Pseudomonas, dissimilatory nitrate reduction from nitrate to ammonia by many bacteria including Enterobacteria, and annamox or anaerobic ammonium oxidation for conversion of nitrite and ammonium ion directly to molecular nitrogen by certain Planctomycetota. In the nitrogen cycle, eukaryotes are involved only in the energy-consuming assimilatory nitrate reduction. More details of organism groups responsible for each transformation step can be viewed from Taxonomy mapping.

Reactions:
* Nitrogen => Ammonia. 16 ATP + Nitrogen + 8 Reduced ferredoxin + 8 H+ + 16 H2O <=> 16 Orthophosphate + 16 ADP + 8 Oxidized ferredoxin + 2 Ammonia + Hydrogen (R05185, EC 1.18.6.1). Catalysed by nitrogenase molybdenum-iron protein alpha chain: ZMO1824; nitrogenase iron protein NifH: ZMO1823; nitrogenase molybdenum-iron protein beta chain: ZMO1825.

Modules complete in this genome:
* Nitrogen fixation, nitrogen => ammonia (M00175)
